Gluconic acid/Gluconate metabolism in Saccharomyces cerevisiae
Subsystem of A. niger genome-scale model (spabinger/memosys), a genome-scale metabolic model of Saccharomyces cerevisiae. It holds 10 reactions.

- beta-D-Glucose + Oxygen <-> d-Glucono-1,5-lactone + Hydrogen peroxide in the extracellular. Glucose oxidase (goxC) (EC 1.1.3.4), no gene assigned.
- d-Glucono-1,5-lactone + Water -> D-Gluconate in the extracellular. Gluconolactonase (lactonase) (EC 3.1.1.17), no gene assigned.
- beta-D-Glucose + Oxygen <-> d-Glucono-1,5-lactone + Hydrogen peroxide in the cytoplasm. Glucose oxidase (god) (EC 1.1.3.4), no gene assigned.
- d-Glucono-1,5-lactone + Water -> D-Gluconate in the cytoplasm. Spontaneous reaction or catalyzed by glucose oxidase, no gene assigned.
- ATP + D-Gluconate -> ADP + 6-Phospho-D-gluconate in the cytoplasm. Gluconokinase (EC 2.7.1.12), no gene assigned.
- 6-Phospho-D-gluconate + Water -> D-Gluconate + Orthophosphate in the cytoplasm. Alkaline phosphatase (EC 3.1.3.1), no gene assigned.
- D-Gluconate <-> Water + 2-dehydro-3-deoxy-D-gluconate in the cytoplasm. Gluconate dehydratase (EC 4.2.1.39), no gene assigned.
- 2-dehydro-3-deoxy-D-gluconate <-> D-Glyceraldehyde + Pyruvate in the cytoplasm. 2-keto-3-deoxygluconate aldolase (EC 4.1.2.14), no gene assigned.
- 6-Phospho-D-gluconate + Water -> D-Gluconate + Orthophosphate in the cytoplasm. Acid phosphatase (aphA) (EC 3.1.3.2), no gene assigned.
- 6-Phospho-D-gluconate + NADP+ <-> 6-phospho-2-dehydro-D-gluconate + NADPH in the cytoplasm. 6-phosphogluconate dehydrogenase (EC 1.1.1.43), no gene assigned.